Tryptophan metabolism in Francisella tularensis subsp. tularensis TIGB03
Subsystem of Path2Models BMID000000140913, a genome-scale metabolic model of Francisella tularensis subsp. tularensis TIGB03. It holds 4 reactions and 4 genes.
The model assigns no subsystems; reactions are grouped by the KEGG pathway of their KEGG reaction, so a group may be only a fragment of its pathway. Arrows are two-way because the pipeline did not curate directions.

- H(+) + 3-(indol-3-yl)pyruvate <=> CO(2) + indole-3-acetaldehyde in the intracellular. 3-(indol-3-yl)pyruvate carboxy-lyase [(2-indol-3-yl)acetaldehyde-forming] (EC 4.1.1.43, 4.1.1.74), encoded by FTU_1746.
- CoA + 2-oxoadipate(2-) + NAD(+) <=> NADH(2-) + CO(2) + glutaryl-CoA(5-) in the intracellular. 2-oxoadipate dehydrogenase complex (EC 1.2.1.52, 1.2.4.2, 1.8.1.4, 2.3.1.61), encoded by FTU_0072.
- H(+) + NADH(2-) + acetoacetyl-CoA(4-) <=> (S)-3-hydroxybutanoyl-CoA(4-) + NAD(+) in the intracellular. (S)-3-Hydroxybutanoyl-CoA:NAD+ oxidoreductase (EC 1.1.1.157, 1.1.1.211, 1.1.1.35), encoded by FTU_1545.
- 2 H(+) + 2 hydrogen peroxide + 2 superoxide + Cinnavalininate <=> 2 3-hydroxyanthranilate + 4 dioxygen in the intracellular. R02670 (EC 1.11.1.21, 1.11.1.6), encoded by FTU_0763.

Genes: FTU_1545, FTU_1746, FTU_0072, FTU_0763